Cardiolipin Biosynthesis CL(12:0/a-17:0/i-19:0/24:0) (SMP0619417)

Organism: Rattus norvegicus
Category: Metabolite Pathway / Metabolic
Propagated by homology from SMP0192542

Description
Cardiolipin (CL) is an important component of the inner mitochondrial membrane where it constitutes about 20% of the total lipid composition. It is essential for the optimal function of numerous enzymes that are involved in mitochondrial energy metabolism (Wikipedia). Cardiolipin biosynthesis occurs mainly in the mitochondria, but there also exists an alternative synthesis route for CDP-diacylglycerol that takes place in the endoplasmic reticulum. This second route may supplement this pathway. All membrane-localized enzymes are coloured dark green in the image. First, dihydroxyacetone phosphate (or glycerone phosphate) from glycolysis is used by the cytosolic enzyme glycerol-3-phosphate dehydrogenase [NAD(+)] to synthesize sn-glycerol 3-phosphate. Second, the mitochondrial outer membrane enzyme glycerol-3-phosphate acyltransferase esterifies an acyl-group to the sn-1 position of sn-glycerol 3-phosphate to form 1-acyl-sn-glycerol 3-phosphate (lysophosphatidic acid or LPA). Third, the enzyme 1-acyl-sn-glycerol-3-phosphate acyltransferase converts LPA into phosphatidic acid (PA or 1,2-diacyl-sn-glycerol 3-phosphate) by esterifying an acyl-group to the sn-2 position of the glycerol backbone. PA is then transferred to the inner mitochondrial membrane to continue cardiolipin synthesis. Fourth, magnesium-dependent phosphatidate cytidylyltransferase catalyzes the conversion of PA into CDP-diacylglycerol. Fifth, CDP-diacylglycerol--glycerol-3-phosphate 3-phosphatidyltransferase synthesizes phosphatidylglycerophosphate (PGP). Sixth, phosphatidylglycerophosphatase and protein-tyrosine phosphatase dephosphorylates PGP to form phosphatidylglycerol (PG). Last, cardiolipin synthase catalyzes the synthesis of cardiolipin by transferring a phosphatidyl group from a second CDP-diacylglycerol to PG. It requires a divalent metal cation cofactor.

References
PMID 15057822, PMID 22673903, PMID 15489334, PMID 15632090